AGORA2 Streptococcus mutans U138: Miscellaneous
Organism: Streptococcus mutans U138
6 reactions and 10 genes.

- L-arginine + Glyceraldehyde 3-phosphate ⇌ proton + L-N2-(2-Carboxyethyl)arginine + hydrogenphosphate in the cytosol. D-Glyceraldehyde 3-phosphate phosphatase, encoded by SMU60_RS00285 or WP_002262980.1 or murA or SMU60_RS09310.
- Carbon dioxide + Water ⇌ proton + Bicarbonate in the cytosol. Carboxylic Acid Dissociation (EC 4.2.1.1), encoded by (SMU60_RS05025 or I6L88_RS01765 or SMU60_RS03315) or WP_002262519.1.
- 2-Hydroxymethylnaphthalene + Nicotinamide adenine dinucleotide ⇌ 2-Naphthaldehyde + proton + Nicotinamide adenine dinucleotide - reduced in the cytosol. alcohol:NAD+ oxidoreductase, encoded by SMU60_RS00755 or SMU60_RS03800.
- 1-Hydroxymethylnaphthalene + Nicotinamide adenine dinucleotide ⇌ 1-Naphthaldehyde + proton + Nicotinamide adenine dinucleotide - reduced in the cytosol. alcohol:NAD+ oxidoreductase, encoded by SMU60_RS00755 or SMU60_RS03800.
- Primary alcohol + Nicotinamide adenine dinucleotide ⇌ Aldehyde + proton + Nicotinamide adenine dinucleotide - reduced in the cytosol. primary_alcohol:NAD+ oxidoreductase, encoded by SMU60_RS03800 or SMU60_RS00755.
- Secondary alcohol + Nicotinamide adenine dinucleotide ⇌ proton + Ketone + Nicotinamide adenine dinucleotide - reduced in the cytosol. Secondary_alcohol:NAD+ oxidoreductase, encoded by SMU60_RS03800 or SMU60_RS00755.